input (galaxyproject/tools-iuc): glycerol-3-phosphate to fumarate electron transfer
Organism: an organism or community that the file does not name
7 reactions and 5 genes.
The model file names no subsystems; reactions are grouped by the subsystem or pathway that their identifiers have in BiGG, VMH, KEGG or MetaCyc, so a group may be only a fragment of its pathway.

1. fumarate reductase, EC 1.3.5.1
   Fumarate + Menaquinol 8 -> Succinate + Menaquinone 8  (cytosol)
   Genes: (sp_P00363_FRDA_ECOLI or sp_P0AC41_SDHA_ECOLI or sp_P0AC47_FRDB_ECOLI) and sp_P0A8Q0_FRDC_ECOLI and sp_P0A8Q3_FRDD_ECOLI

2. fumarate reductase complex (i.e. FRD, involved in anaerobic respiration, repressed in aerobic respiration), EC 1.3.5.1
   Succinate + Ubiquinone-8 -> Fumarate + Ubiquinol-8  (cytosol)
   Genes: (sp_P00363_FRDA_ECOLI or sp_P0AC41_SDHA_ECOLI or sp_P0AC47_FRDB_ECOLI) and sp_P0A8Q0_FRDC_ECOLI and sp_P0A8Q3_FRDD_ECOLI

3. fumarate reductase, EC 1.3.5.1
   Fumarate + 2-Demethylmenaquinol 8 -> Succinate + 2-Demethylmenaquinone 8  (cytosol)
   Genes: (sp_P00363_FRDA_ECOLI or sp_P0AC41_SDHA_ECOLI or sp_P0AC47_FRDB_ECOLI) and sp_P0A8Q0_FRDC_ECOLI and sp_P0A8Q3_FRDD_ECOLI

4. Succinic dehydrogenase, EC 1.3.5.1
   Succinate + Ubiquinone-6 -> Fumarate + Ubiquinol-6  (cytosol)
   Genes: (sp_P00363_FRDA_ECOLI or sp_P0AC41_SDHA_ECOLI or sp_P0AC47_FRDB_ECOLI) and sp_P0A8Q0_FRDC_ECOLI and sp_P0A8Q3_FRDD_ECOLI

5. fumarate reductase, EC 1.3.5.1
   Fumarate + Menaquinol6 -> Succinate + Menaquinone6  (cytosol)
   Genes: (sp_P00363_FRDA_ECOLI or sp_P0AC41_SDHA_ECOLI or sp_P0AC47_FRDB_ECOLI) and sp_P0A8Q0_FRDC_ECOLI and sp_P0A8Q3_FRDD_ECOLI

6. succinate dehydrogenase (menaquinol 7:0 proton), EC 1.3.5.1
   Fumarate [cytosol] + mql7 [extracellular space] <-> Succinate [cytosol] + Menaquinone 7 [extracellular space]
   Genes: (sp_P00363_FRDA_ECOLI or sp_P0AC41_SDHA_ECOLI or sp_P0AC47_FRDB_ECOLI) and sp_P0A8Q0_FRDC_ECOLI and sp_P0A8Q3_FRDD_ECOLI

7. succinate dehydrogenase (methylmenaquinol 7: 0proton), EC 1.3.5.1
   Fumarate [cytosol] + methymenaquinol 7 [extracellular space] -> Succinate [cytosol] + methylmenaquinone 7 [extracellular space]
   Genes: (sp_P00363_FRDA_ECOLI or sp_P0AC41_SDHA_ECOLI or sp_P0AC47_FRDB_ECOLI) and sp_P0A8Q0_FRDC_ECOLI and sp_P0A8Q3_FRDD_ECOLI

Genes: sp_P00363_FRDA_ECOLI, sp_P0AC41_SDHA_ECOLI, sp_P0AC47_FRDB_ECOLI, sp_P0A8Q0_FRDC_ECOLI, sp_P0A8Q3_FRDD_ECOLI